cob(II)yrinate a,c-diamide biosynthesis II (late cobalt incorporation) in an organism or community that the file does not name
Subsystem of 378_genome (pavan-kumar-s/community_modelling), a genome-scale metabolic model of an organism or community that the file does not name. It holds 3 reactions and 2 genes.

reaction | equation | compartment | EC | gene rule | PMID
rxn03512_c0: Precorrin 8X 11,12-methylmutase | 3 H+ + Precorrin 8 ⇌ Hydrogenobyrinate | cytosol | 5.4.99.61, 5.4.1.2 | NODE_1_836449_835040 | -
rxn06887_c0: rxn06887 | 2 H2O + 2 ATP + 2 L-Glutamine + Hydrogenobyrinate → 2 H+ + 2 ADP + 2 Phosphate + 2 L-Glutamate + Hydrogenobyrinate diamide | cytosol | 6.3.5.9 | NODE_1_611268_612422 | -
rxn04052_c0: precorrin-8X methylmutase | Cobalt-precorrin 8 → Cobyrinate | cytosol | 5.4.99.61, 5.4.1.2 | NODE_1_836449_835040 | -

Genes: NODE_1_836449_835040, NODE_1_611268_612422